One subsystem of AGORA2 Escherichia coli O55 H7 str CB9615, a genome-scale metabolic model of Escherichia coli O55 H7 str CB9615, version 2.01: 5 reactions and 8 genes.

1. Arogenate dehydrogenase (NAD+), EC 1.3.1.43
   L-Arogenate + Nicotinamide adenine dinucleotide <-> Carbon dioxide + Nicotinamide adenine dinucleotide - reduced + L-tyrosine  (cytosol)
   Genes: 701177.3.3204_10_23.peg
   MetaNetX MNXR7251

2. 2-iminoacetate synthase
   S-Adenosyl-L-methionine + Nicotinamide adenine dinucleotide phosphate - reduced + L-tyrosine <-> 5-Deoxyadenosine + proton + Iminoglycine + L-methionine + Nicotinamide adenine dinucleotide phosphate + p-Cresol  (cytosol)
   Genes: 701177.3.4805.peg

3. Tyrosine Transaminase, EC 2.6.1.1, 2.6.1.5, 2.6.1.57, 2.6.1.9
   2-Oxoglutarate + L-tyrosine <-> 3-(4-hydroxyphenyl)pyruvate + L-glutamate  (cytosol)
   Genes: 701177.3.1147_16_21.peg or 701177.3.1147_16_21.peg or 701177.3.2561_20.peg or 701177.3.3334_21.peg or 701177.3.4879_16.peg or 701177.3.5154_21.peg
   KEGG R00734; MetaNetX MNXR105000

4. prephenate dehydrogenase, EC 1.3.1.12
   Nicotinamide adenine dinucleotide + Prephenate -> 3-(4-hydroxyphenyl)pyruvate + Carbon dioxide + Nicotinamide adenine dinucleotide - reduced  (cytosol)
   Genes: 701177.3.3204_10_23.peg
   MetaNetX MNXR4402

5. PrephenateNADP+ oxidoreductase(decarboxylating), EC 1.3.1.13
   Nicotinamide adenine dinucleotide phosphate + Prephenate -> 3-(4-hydroxyphenyl)pyruvate + Carbon dioxide + Nicotinamide adenine dinucleotide phosphate - reduced  (cytosol)
   Genes: G2583_RS16350
   MetaNetX MNXR4403

Genes: 701177.3.4805.peg, 701177.3.3204_10_23.peg, G2583_RS16350, 701177.3.1147_16_21.peg, 701177.3.2561_20.peg, 701177.3.3334_21.peg, 701177.3.4879_16.peg, 701177.3.5154_21.peg

Subsystem: Tyrosine metabolism